SRR9205582.asm1 (Gibbons-Lab/2021_microbiome_course_data): Alternate Carbon Metabolism
Organism: an organism or community that the file does not name
107 reactions and 70 genes.
The model file names no subsystems; reactions are grouped by the subsystem or pathway that their identifiers have in BiGG, VMH, KEGG or MetaCyc, so a group may be only a fragment of its pathway.

- 3-Hydroxypropanal + H+ + NADPH <-> 1,3-Propanediol + NADP+ in the cytosol. 1,3-propanediol dehydrogenase, encoded by k141_1558_159.
- 2-Dehydro-D-gluconate + H+ + NADH -> D-Gluconate + NAD+ in the cytosol. 2-dehydro-D-gluconate reductase (NADH), encoded by k141_619_201.
- D-Gluconate + NAD+ <-> 5-Dehydro-D-gluconate + H+ + NADH in the cytosol. 5-keto-D-gluconate 5-reductase, no gene assigned.
- 5-Dehydro-D-gluconate + H+ + NADH <-> L-Idonate + NAD+ in the cytosol. L-idonate 5-dehydrogenase (EC 1.1.1.264, 1.1.1.366), no gene assigned.
- 2-Dehydro-D-gluconate + H+ + NADPH -> D-Gluconate + NADP+ in the cytosol. 2-dehydro-D-gluconate reductase (NADPH) (EC 1.1.1.215), encoded by k141_619_201.
- 1,4-alpha-D-glucan -> Maltohexaose in the cytosol. Alpha-amylase, encoded by k141_707_34.
- H2O + Maltohexaose -> D-Glucose + Maltopentaose in the cytosol. Maltodextrin glucosidase (maltohexaose) (EC 3.2.1.20), encoded by k141_707_89.
- H2O + Maltopentaose -> D-Glucose + Maltotetraose in the cytosol. Maltodextrin glucosidase (maltopentaose) (EC 3.2.1.20, 3.2.1.74), encoded by k141_707_89.
- H2O + Maltotetraose -> D-Glucose + Maltotriose in the cytosol. Maltodextrin glucosidase (maltotetraose), encoded by k141_707_89.
- H2O + Maltotriose -> D-Glucose + Maltose in the cytosol. Maltodextrin glucosidase (maltotriose) (EC 3.2.1.20), encoded by k141_707_89.
- Maltoheptaose + Phosphate <-> D-Glucose 1-phosphate + Maltohexaose in the cytosol. Maltodextrin phosphorylase (maltoheptaose) (EC 2.4.1.1), no gene assigned.
- D-Glucose 1-phosphate <-> D-Glucose 6-phosphate in the cytosol. Phosphoglucomutase (EC 5.4.2.2, 5.4.2.5, 5.4.2.8), encoded by k141_1558_213 or k141_1558_73 or k141_1657_173 or k141_814_273.
- N-acetylmuramate 6-phosphate + H2O -> N-Acetyl-D-glucosamine 6-phosphate + D-Lactate in the cytosol. N-acetylmuramate 6-phosphate hydrolase (EC 4.2.1.126), encoded by k141_1292_2.
- N-Acetyl-D-glucosamine 6-phosphate + H2O -> Acetate + D-Glucosamine 6-phosphate in the cytosol. N-acetylglucosamine-6-phosphate deacetylase (EC 3.5.1.25), encoded by k141_126_32.
- D-Glucosamine 6-phosphate + H2O -> D-Fructose 6-phosphate + Ammonium in the cytosol. Glucosamine-6-phosphate deaminase (EC 3.5.99.6), encoded by k141_707_45.
- D-Fructose 6-phosphate + H2O -> D-Fructose + Phosphate in the cytosol. D-fructose 6-phosphate phosphatase, encoded by k141_1558_175 or k141_1558_73.
- ATP + D-Fructose -> ADP + D-Fructose 6-phosphate + H+ in the cytosol. Hexokinase (D-fructose:ATP) (EC 2.7.1.1, 2.7.1.4), encoded by k141_1206_1 or k141_1657_101 or k141_1657_80.
- D-Mannitol 1-phosphate + NAD+ <-> D-Fructose 6-phosphate + H+ + NADH in the cytosol. Mannitol-1-phosphate 5-dehydrogenase (EC 1.1.1.17), no gene assigned.
- D-Mannose 6-phosphate <-> D-Fructose 6-phosphate in the cytosol. Mannose-6-phosphate isomerase (EC 5.3.1.8), encoded by k141_1095_40 or k141_381_53.
- NAD+ + D-Sorbitol 6-phosphate <-> D-Fructose 6-phosphate + H+ + NADH in the cytosol. Sorbitol-6-phosphate dehydrogenase (EC 1.1.1.140), no gene assigned.
- N-Acetyl-D-mannosamine 6-phosphate <-> N-Acetyl-D-glucosamine 6-phosphate in the cytosol. N-acetylmannosamine 6-phosphate epimerase (EC 5.1.3.9), no gene assigned.
- N-Acetylneuraminate -> N-Acetyl-D-mannosamine + Pyruvate in the cytosol. N-Acetylneuraminate lyase (EC 4.1.3.3), encoded by k141_707_162.
- Methylisocitrate <-> Pyruvate + Succinate in the cytosol. Methylisocitrate lyase (EC 4.1.3.30), no gene assigned.
- 3-Methylbutanoic acid + Succinyl-CoA <-> Isovaleryl-CoA + Succinate in the cytosol. 3-oxoacid CoA-transferase (Succinyl-CoA: 3-methylbutanoate), encoded by k141_1485_27.
- Propanoyl-CoA + Succinate -> Propionate (n-C3:0) + Succinyl-CoA in the cytosol. Propanoyl-CoA: succinate CoA-transferase (EC 2.8.3.1), encoded by k141_1485_27.
- ADP + Propanoyl phosphate <-> ATP + Propionate (n-C3:0) in the cytosol. Propionate kinase (EC 2.7.2.15), no gene assigned.
- Succinyl-CoA -> (S)-Methylmalonyl-CoA in the cytosol. Methylmalonyl-CoA mutase, encoded by k141_707_197.
- H+ + (S)-Methylmalonyl-CoA -> CO2 + Propanoyl-CoA in the cytosol. Methylmalonyl-CoA decarboxylase (EC 4.1.1.41, 4.1.1.9), encoded by k141_1485_22.
- H2O + Oxaloacetate + Propanoyl-CoA -> 2-Methylcitrate + CoA + H+ in the cytosol. 2-methylcitrate synthase (EC 2.3.3.5), encoded by k141_1558_152.
- 2-Methylcitrate -> Cis-2-Methylaconitate + H2O in the cytosol. 2-methylcitrate dehydratase (EC 4.2.1.79), no gene assigned.
- Cis-2-Methylaconitate + H2O <-> Methylisocitrate in the cytosol. 2-methylisocitrate dehydratase (EC 4.2.1.99), encoded by k141_126_80 or k141_619_90.
- Phosphate + Propanoyl-CoA -> CoA + Propanoyl phosphate in the cytosol. Phosphate acetyltransferase (EC 2.3.1.222, 2.3.1.8), encoded by k141_1558_298 or k141_1780_44.
- (R)-Methylmalonyl-CoA <-> (S)-Methylmalonyl-CoA in the cytosol. Methylmalonyl-CoA epimerase (EC 5.1.99.1), encoded by k141_1485_21.
- Succinyl-CoA -> (R)-Methylmalonyl-CoA in the cytosol. Methylmalonyl-CoA mutase (EC 5.4.99.2), encoded by k141_707_197 or (k141_707_197 and k141_707_198).
- Methanol + NAD+ <-> Formaldehyde + H+ + NADH in the cytosol. Alcohol dehydrogenase (methanol) (EC 1.1.1.244), encoded by k141_1780_80 or k141_381_51.
- D-Glyceraldehyde + H+ + NADH <-> Glycerol + NAD+ in the cytosol. Alcohol dehydrogenase (glycerol) (EC 1.1.1.21, 1.1.1.72), encoded by k141_1780_28 or k141_707_130.
- Glycerol + NAD+ -> Dihydroxyacetone + H+ + NADH in the cytosol. Glycerol dehydrogenase (EC 1.1.1.6), encoded by k141_381_79.
- Dihydroxyacetone + Phosphoenolpyruvate -> Dihydroxyacetone phosphate + Pyruvate in the cytosol. Dihydroxyacetone phosphotransferase (EC 2.7.1.121), encoded by k141_985_24 or (k141_985_23 and k141_985_24).
- Dihydroxyacetone phosphate + H2O -> Dihydroxyacetone + Phosphate in the cytosol. Alkaline phosphatase (EC 3.1.3.1, 3.1.3.2), encoded by k141_11_2 or k141_126_112 or k141_1558_73 or k141_707_265.
- L-Fuculose 1-phosphate <-> Dihydroxyacetone phosphate + L-Lactaldehyde in the cytosol. L-fuculose 1-phosphate aldolase (EC 4.1.2.17), no gene assigned.
- Glycerol 3-phosphate + NADP+ <-> Dihydroxyacetone phosphate + H+ + NADPH in the cytosol. Glycerol-3-phosphate dehydrogenase (NADP) (EC 1.1.1.94), encoded by k141_619_226.
- D-Tagatose 1,6-biphosphate <-> Dihydroxyacetone phosphate + Glyceraldehyde 3-phosphate in the cytosol. Tagatose-bisphosphate aldolase (EC 4.1.2.40), encoded by k141_619_149.
- H+ + L-Lactaldehyde + NADH <-> (S)-Propane-1,2-diol + NAD+ in the cytosol. Lacaldehyde reductase (S-propane-1,2-diol forming) (EC 1.1.1.77), encoded by k141_381_51 or k141_707_130.
- ATP + Glycerol -> ADP + Glycerol 3-phosphate + H+ in the cytosol. Glycerol kinase (EC 2.7.1.30), encoded by k141_707_54.
- Butanol + NAD+ <-> Butanal + H+ + NADH in the cytosol. Alcohol dehydrogenase (butanol) (EC 1.1.1.-), encoded by k141_707_130.
- Butanal + H2O + NAD+ -> Butyrate (n-C4:0) + 2 H+ + NADH in the cytosol. Aldehyde dehydrogenase (butanal, NAD), no gene assigned.
- Acetyl-CoA + Butyrate (n-C4:0) -> Acetate + Butanoyl-CoA in the cytosol. Acetyl-CoA:butyrate-CoA transferase (EC 2.8.3.8), no gene assigned.
- H2O + NAD+ + Phenylacetaldehyde <-> 2 H+ + NADH + Phenylacetic acid in the cytosol. Aldehyde dehydrogenase (phenylacetaldehyde, NAD) (EC 1.2.1.39, 1.2.1.5), no gene assigned.
- H2O + NADP+ + Propanal -> 2 H+ + NADPH + Propionate (n-C3:0) in the cytosol. Aldehyde dehydrogenase (propanal, NADP), encoded by k141_1558_159.
- D Arabinose <-> D-Ribulose in the cytosol. L-fucose isomerase (EC 5.3.1.3), encoded by k141_707_55.
- L-ascorbate-6-phosphate + H2O -> 3-keto-L-gulonate-6-phosphate + H+ in the cytosol. L-ascorbate 6-phosphate lactonase (EC 3.1.1.-), no gene assigned.
- 3-keto-L-gulonate-6-phosphate + H+ -> CO2 + L-Xylulose 5-phosphate in the cytosol. 3-keto-L-gulonate 6-phosphate decarboxylase (EC 4.1.1.85), no gene assigned.
- L-Xylulose 5-phosphate -> L-Ribulose 5-phosphate in the cytosol. L-xylulose 5-phosphate 3-epimerase (EC 5.-.-.-, 5.1.3.22), no gene assigned.
- L-Ribulose 5-phosphate <-> D-Xylulose 5-phosphate in the cytosol. L-ribulose-phosphate 4-epimerase (EC 5.1.3.4), encoded by k141_1558_67.
- 6-Phospho-beta-D-glucosyl-(1,4)-D-glucose + H2O -> D-Glucose 6-phosphate + D-Glucose in the cytosol. 6-phospho-beta-glucosidase, no gene assigned.
- Diacetylchitobiose-6-phosphate + H2O -> N-Acetyl-D-glucosamine 6-phosphate + N-Acetyl-D-glucosamine in the cytosol. Diacetylchitobiose-6-phosphate hydrolase, no gene assigned.
- 2-Dehydro-3-deoxy-D-gluconate + ATP -> 2-Dehydro-3-deoxy-D-gluconate 6-phosphate + ADP + H+ in the cytosol. 2-dehydro-3-deoxygluconokinase (EC 2.7.1.178, 2.7.1.45), encoded by k141_1657_80.
- 2,4-Dihydroxyhept-2-enedioate -> Pyruvate + Succinic semialdehyde in the cytosol. 2,4-dihydroxyhept-2-ene-1,7-dioic acid aldolase (EC 4.1.2.52), no gene assigned.
- 2,5-diketo-D-gluconate + H+ + NADPH -> 2-Dehydro-L-gulonate + NADP+ in the cytosol. 2,5-diketo-D-gluconate reductase, encoded by k141_707_24 or k141_985_3.
- 2-Dehydro-L-gulonate + H+ + NADH -> L-Idonate + NAD+ in the cytosol. 2-dehydro-L-gulonate reductase (NADH), encoded by k141_619_201.
- 2-Dehydro-L-gulonate + H+ + NADPH -> L-Idonate + NADP+ in the cytosol. 2-dehydro-L-gulonate reductase (NADPH), encoded by k141_619_201.
- 2,5-diketo-D-gluconate + H+ + NADH -> 5-Dehydro-D-gluconate + NAD+ in the cytosol. 2,5-diketo-D-gluconate reductase (NADH), encoded by k141_619_201.
- 2,5-diketo-D-gluconate + H+ + NADPH -> 5-Dehydro-D-gluconate + NADP+ in the cytosol. 2,5-diketo-D-gluconate reductase (NADPH) (EC 1.1.1.215), encoded by k141_619_201.
- ATP + Deoxyribose -> 2-Deoxy-D-ribose 5-phosphate + ADP + H+ in the cytosol. Deoxyribokinase (EC 2.7.1.15), encoded by k141_1657_80 or k141_707_132.
- 2-Deoxy-D-ribose 5-phosphate -> Acetaldehyde + Glyceraldehyde 3-phosphate in the cytosol. Deoxyribose-phosphate aldolase (EC 4.1.2.4), no gene assigned.
- Acetaldehyde + H2O + NAD+ -> Acetate + 2 H+ + NADH in the cytosol. Aldehyde dehydrogenase (acetaldehyde, NAD) (EC 1.2.1.3, 1.2.1.5), encoded by k141_1780_83.
- Acetaldehyde + H2O + NADP+ -> Acetate + 2 H+ + NADPH in the cytosol. Aldehyde dehydrogenase (acetaldehyde, NADP) (EC 1.2.1.-, 1.2.1.4, 1.2.1.5), encoded by k141_1558_159 or k141_619_207.
- D-tartrate -> H2O + Oxaloacetate in the cytosol. D(-)-tartrate dehydratase (EC 4.2.1.81), encoded by k141_1660_1.
- D-Fructose 1-phosphate + H2O -> D-Fructose + Phosphate in the cytosol. D-fructose 1-phosphate phosphatase, encoded by k141_1558_175 or k141_1558_73.
- L-Fucose <-> L-fuculose in the cytosol. L-fucose isomerase (EC 5.3.1.3), encoded by k141_707_55.
- ATP + L-fuculose -> ADP + L-Fuculose 1-phosphate + H+ in the cytosol. L-fuculokinase (EC 2.7.1.51), encoded by k141_707_54.
- H2O + Sucrose 6-phosphate -> D-Fructose + D-Glucose 6-phosphate in the cytosol. Beta-fructofuranosidase (EC 3.2.1.26), no gene assigned.
- Glycerol 2-phosphate + H2O -> Glycerol + Phosphate in the periplasm. Glycerol 2-phosphate phosphatase (periplasmic) (EC 3.1.3.19), encoded by k141_11_2.
- H2O + Melibiose -> D-Galactose + D-Glucose in the cytosol. A-galactosidase (melibiose) (EC 3.2.1.22), encoded by k141_126_130 or k141_707_89.
- ATP + D-Galactose <-> ADP + Alpha-D-Galactose 1-phosphate + H+ in the cytosol. Galactokinase (EC 2.7.1.6), encoded by k141_126_12.
- Galactitol 1-phosphate + NAD+ <-> H+ + NADH + D-Tagatose 6-phosphate in the cytosol. Galactitol-1-phosphate dehydrogenase (EC 1.1.1.251), no gene assigned.
- ATP + D-Tagatose 6-phosphate -> ADP + H+ + D-Tagatose 1,6-biphosphate in the cytosol. Phosphofructokinase (EC 2.7.1.11, 2.7.1.144, 2.7.1.56), encoded by k141_1485_32 or k141_1558_242.
- 6-Phospho-D-gluconate + H2O -> D-Gluconate + Phosphate in the cytosol. Phosphogluconate phosphatase, encoded by k141_1558_73.
- (3S)-3-Hydroxyadipyl-CoA + NAD+ <-> H+ + NADH + 3-Oxoadipyl-CoA in the cytosol. 3-hydroxyadipyl-CoA dehydrogenase (NAD+) (EC 1.1.1.157, 1.1.1.35), no gene assigned.
- H+ + Hydroxypyruvate + NADH -> (R)-Glycerate + NAD+ in the cytosol. Hydroxypyruvate reductase (NADH) (EC 1.1.1.26, 1.1.1.29, 1.1.1.81), encoded by k141_589_2 or k141_619_133 or k141_619_201.
- H+ + Hydroxypyruvate + NADPH -> (R)-Glycerate + NADP+ in the cytosol. Hydroxypyruvate reductase (NADPH) (EC 1.1.1.79, 1.1.1.81), encoded by k141_619_133 or k141_619_201.
- H2O + Lactose -> D-Galactose + D-Glucose in the cytosol. B-galactosidase (EC 3.2.1.108, 3.2.1.23), encoded by k141_1558_59 or k141_619_253.
- H2O + Lactose -> D-Galactose + D-Glucose in the periplasm. B-galactosidase (EC 3.2.1.108, 3.2.1.23), encoded by k141_1780_41.
- L-Lyxose -> L-Xylulose in the cytosol. Lyxose isomerase (EC 5.3.1.-), no gene assigned.
- ATP + L-Xylulose -> ADP + H+ + L-Xylulose 5-phosphate in the cytosol. L-xylulokinase (EC 2.7.1.53), encoded by k141_318_1.
- D-Malate + NAD+ -> CO2 + NADH + Pyruvate in the cytosol. Malate decarboxylating oxidoreductase (decarboxylating) (EC 1.1.1.83), encoded by k141_619_215.
- H2O + Maltoheptaose -> D-Glucose + Maltohexaose in the cytosol. Maltodextrin glucosidase (maltoheptaose) (EC 3.2.1.20), encoded by k141_707_89.
- 2-Oxobutanoate + CoA -> Formate + Propanoyl-CoA in the cytosol. 2-Oxobutanoate formate lyase (EC 2.3.1.54), encoded by k141_1558_182 or k141_1558_183 or (k141_1558_182 and k141_1558_183).
- 2-Phosphoglycolate + H2O -> Glycolate + Phosphate in the cytosol. Phosphoglycolate phosphatase (EC 3.1.3.18), encoded by k141_1558_213 or k141_1792_7.
- Glycolate + Ubiquinone-8 -> Glyoxylate + Ubiquinol-8 in the cytosol. Glycolate oxidase, encoded by k141_1558_257.
- L-Glutamate + Glyoxylate -> 2-Oxoglutarate + Glycine in the cytosol. Glycine transaminase (EC 2.6.1.4, 2.6.1.44), encoded by k141_619_131.
- 2-Oxoglutarate + O2 + Taurine -> Aminoacetaldehyde + CO2 + H+ + Sulfite + Succinate in the cytosol. Taurine dioxygenase (EC 1.14.11.17), no gene assigned.
- Glycolate + Menaquinone 8 -> Glyoxylate + Menaquinol 8 in the cytosol. Glycolate oxidase, encoded by k141_1558_257.
- 2-Demethylmenaquinone 8 + Glycolate -> 2-Demethylmenaquinol 8 + Glyoxylate in the cytosol. Glycolate oxidase, encoded by k141_1558_257.
- D-Mannose 1-phosphate <-> D-Mannose 6-phosphate in the cytosol. Phosphomannomutase (EC 5.4.2.8), encoded by k141_1657_173 or k141_707_135.
- H2O + D-Mannose 6-phosphate -> D-Mannose + Phosphate in the cytosol. Mannose 6-phosphate phosphatase, encoded by k141_1558_175.
- ATP + D-Mannose -> ADP + H+ + D-Mannose 6-phosphate in the cytosol. Hexokinase (D-mannose:ATP) (EC 2.7.1.1, 2.7.1.7), encoded by k141_1657_101.
- H+ + D-Lactaldehyde + NADPH -> (R)-Propane-1,2-diol + NADP+ in the cytosol. Propane-1,2-diol:NADP+ 1-oxidoreductase (EC 1.1.1), encoded by k141_707_24.
- Alpha-D-Ribose 1-phosphate <-> Alpha-D-Ribose 5-phosphate in the cytosol. Phosphopentomutase (EC 5.4.2.2, 5.4.2.7), encoded by k141_1657_173.
- H2O + Alpha-D-Ribose 5-phosphate -> Phosphate + D-Ribose in the cytosol. Ribose 5-phosphate phosphatase, encoded by k141_1558_175 or k141_1558_73.
- ATP + D-Ribose -> ADP + H+ + Alpha-D-Ribose 5-phosphate in the cytosol. Ribokinase (EC 2.7.1.15), encoded by k141_1657_80 or k141_707_132.
- H2O + Alpha-D-Ribose 5-phosphate -> Phosphate + D-Ribose in the periplasm. Ribose 5-phosphate phosphatase, encoded by k141_11_2.
- H2O + D-Ribulose 5-phosphate -> Phosphate + D-Ribulose in the cytosol. Ribulose-5-Phosphate Phosphatase, encoded by k141_1558_73.
- H2O + Sucrose -> D-Fructose + D-Glucose in the cytosol. Sucrose hydrolyzing enzyme (EC 2.4.1.10, 2.4.1.4, 2.4.1.9, 3.2.1.10, 3.2.1.20, 3.2.1.26, 3.2.1.48), encoded by k141_1086_2.
- H2O + Alpha,alpha'-Trehalose 6-phosphate -> D-Glucose 6-phosphate + D-Glucose in the cytosol. Trehalose-6-phosphate hydrolase (EC 3.2.1.122, 3.2.1.93), encoded by k141_1086_2.
- UDPglucose <-> UDPgalactose in the cytosol. UDPglucose 4-epimerase (EC 5.1.3.2), encoded by k141_1114_60 or k141_614_18 or k141_825_1.
- ATP + D-Xylulose -> ADP + H+ + D-Xylulose 5-phosphate in the cytosol. Xylulokinase (EC 2.7.1.17), encoded by k141_318_1 or k141_707_54.